One subsystem of SRR9220757.asm1 (Gibbons-Lab/2021_microbiome_course_data), a genome-scale metabolic model of an organism or community that the file does not name: 4 reactions and 3 genes.
The model file names no subsystems; reactions are grouped by the subsystem or pathway that their identifiers have in BiGG, VMH, KEGG or MetaCyc, so a group may be only a fragment of its pathway.

- 2,3-Dihydrodipicolinate + H+ + NADH → NAD+ + 2,3,4,5-Tetrahydrodipicolinate in the cytosol. Dihydrodipicolinate reductase (NADH) reversible (EC 1.3.1.26), encoded by k141_63_15. MetaNetX MNXR134417.
- Acetyl-CoA + H2O + 2,3,4,5-Tetrahydrodipicolinate ⇌ CoA + N-Acetyl-L-2-amino-6-oxopimelate in the cytosol. L-2,3,4,5-tetrahydrodipicolinate N2-acetyltransferase (EC 2.3.1.-, 2.3.1.89), encoded by k141_63_16. Rhea 13085, 13086; KEGG R04364; MetaNetX MNXR95864.
- L-Glutamate + N-Acetyl-L-2-amino-6-oxopimelate ⇌ 2-Oxoglutarate + N6-Acetyl-LL-2,6-diaminoheptanedioate in the cytosol. E N-acetyl-L,L-diaminopimelate aminotransferase (EC 2.6.1.-), no gene assigned. Rhea 25315, 25316; KEGG R04467; MetaNetX MNXR95434.
- H2O + N6-Acetyl-LL-2,6-diaminoheptanedioate ⇌ LL-2,6-Diaminoheptanedioate + Acetate in the cytosol. N-acetyl-L,L-diaminopimelate deacetylase (EC 3.5.1.47), encoded by k141_63_19. Rhea 20405, 20406; KEGG R02733; MetaNetX MNXR97140.

Subsystem: Lysine biosynthesis